Pathway: Riboflavin metabolism - Lactobacillus helveticus R0052
KEGG pathway lhr00740
Organism: Lactobacillus helveticus R0052 (Prokaryotes > Bacteria > Bacilli > Lactobacillus)
The steps and any description are KEGG's general ones. This genome's genes are matched to them by orthology.
Class: Metabolism > Metabolism of cofactors and vitamins

[Reactions]
  Riboflavin => FMN. ATP + Riboflavin <=> ADP + FMN (R00549, EC 2.7.1.26). Catalysed by riboflavin kinase / FMN adenylyltransferase: R0052_04820.
  FMN => FAD. ATP + FMN <=> Diphosphate + FAD (R00161, EC 2.7.7.2). Catalysed by riboflavin kinase / FMN adenylyltransferase: R0052_04820.
  FMN => Reduced FMN. Reduced FMN + NAD+ <=> FMN + NADH + H+ (R05705, EC 1.5.1.36). Catalysed by flavin reductase (NADH) subunit 1: R0052_10680; flavin reductase (NADH) subunit 2: R0052_10675.
  FMN => Reduced FMN. Reduced FMN + NADP+ <=> FMN + NADPH + H+ (R05706, EC 1.5.1.38). Catalysed by FMN reductase (NADPH): R0052_05505.
  Riboflavin => Reduced riboflavin. Reduced riboflavin + NAD+ <=> Riboflavin + NADH + H+ (R09750, EC 1.5.1.36). Catalysed by flavin reductase (NADH) subunit 1: R0052_10680; flavin reductase (NADH) subunit 2: R0052_10675.
  FAD => FADH2. FADH2 + NAD+ <=> FAD + NADH + H+ (R09748, EC 1.5.1.36). Catalysed by flavin reductase (NADH) subunit 1: R0052_10680; flavin reductase (NADH) subunit 2: R0052_10675.
  Dimethylallyl diphosphate => Dimethylallyl phosphate. Dimethylallyl diphosphate + H2O <=> Dimethylallyl phosphate + Orthophosphate (R12896, EC 3.6.1.-). Catalysed by ADP-ribose diphosphatase: R0052_07595.
